483.52 (emmamglass/PATHGENN): Metabolism of xenobiotics by cytochrome P450
Organism: Neisseria cinerea
20 reactions and 6 genes.
The model file names no subsystems; reactions are grouped by the subsystem or pathway that their identifiers have in BiGG, VMH, KEGG or MetaCyc, so a group may be only a fragment of its pathway.
Identifiers like azq:G3580_12090 are KEGG genes, often of other species, which seem to stand in for this genome's matching genes.

1. glutathione-S-transferase, EC 2.5.1.18
   2,3-Epoxyaflatoxin B1 + GSH ⇌ Aflatoxin B1exo-8,9-epoxide-GSH  (cytosol)
   Genes: azq:G3580_12090 or calo:Cal7507_4477 or mrm:A7982_02346

2. 1,1-Dichloroethylene-Epoxide:Glutathione S-(Chloroepoxyethyl)Transferase [2-(S-Glutathionyl)Acetyl-Chloride-Forming], EC 2.5.1.18
   2,2-Dichlorooxirane + GSH ⇌ 2-(S-Glutathionyl)acetyl chloride + Cl- + H+  (cytosol)
   Genes: azq:G3580_12090 or calo:Cal7507_4477 or mrm:A7982_02346

3. Trichloroethene:Glutathione S-(1,2-Dichlorovinyl)Transferase, EC 2.5.1.18
   TCE + GSH ⇌ DCVG + H+ + Cl-  (cytosol)
   Genes: azq:G3580_12090 or calo:Cal7507_4477 or mrm:A7982_02346

4. 2-(S-Glutathionyl)Acetyl-Chloride:Glutathione 2-(S-Glutathionyl)Acetyltransferase, EC 2.5.1.18
   GSH + 2-(S-Glutathionyl)acetyl chloride ⇌ 2-(S-Glutathionyl)acetyl glutathione + H+ + Cl-  (cytosol)
   Genes: azq:G3580_12090 or calo:Cal7507_4477 or mrm:A7982_02346

5. Chloroacetyl-Chloride:Glutathione S-Chloroacetyltransferase, EC 2.5.1.18
   Chloroacetyl chloride + GSH ⇌ S-(2-Chloroacetyl)glutathione + H+ + Cl-  (cytosol)
   Genes: azq:G3580_12090 or calo:Cal7507_4477 or mrm:A7982_02346

6. 1-Nitro-5-Hydroxy-6-Glutathionyl-5,6-Dihydronaphthalene Glutathione-Lyase (Epoxide-Forming), EC 2.5.1.18
   1-Nitronaphthalene-5,6-oxide + GSH ⇌ 1-Nitro-5-hydroxy-6-glutathionyl-5,6-dihydronaphthalene  (cytosol)
   Genes: azq:G3580_12090 or calo:Cal7507_4477 or mrm:A7982_02346

7. 1-Nitro-7-Hydroxy-8-Glutathionyl-7,8-Dihydronaphthalene Glutathione-Lyase (Epoxide-Forming), EC 2.5.1.18
   1-Nitronaphthalene-7,8-oxide + GSH ⇌ 1-Nitro-7-hydroxy-8-glutathionyl-7,8-dihydronaphthalene  (cytosol)
   Genes: azq:G3580_12090 or calo:Cal7507_4477 or mrm:A7982_02346

8. 2,3-Dihydro-2-S-Glutathionyl-3-Hydroxy Bromobenzene Glutathione-Lyase (Epoxide-Forming), EC 2.5.1.18
   Bromobenzene-2,3-oxide + GSH ⇌ 2,3-Dihydro-2-S-glutathionyl-3-hydroxy bromobenzene  (cytosol)
   Genes: azq:G3580_12090 or calo:Cal7507_4477 or mrm:A7982_02346

9. 7,8-dihydro-7-hydroxy-8-S-glutathionyl-benzo[a]pyrene hydrolase, EC 2.5.1.18
   Benzo[a]pyrene-cis-7,8-dihydrodiol + GSH ⇌ 7,8-Dihydro-7-hydroxy-8-S-glutathionyl-benzo[a]pyrene + H2O  (cytosol)
   Genes: azq:G3580_12090 or calo:Cal7507_4477 or mrm:A7982_02346

10. (1S)-Hydroxy-(2S)-Glutathionyl-1,2-Dihydronaphthalene Glutathione-Lyase (Epoxide-Forming), EC 2.5.1.18
   (1S,2R)-Naphthalene epoxide + GSH ⇌ (1S)-Hydroxy-(2S)-glutathionyl-1,2-dihydronaphthalene  (cytosol)
   Genes: azq:G3580_12090 or calo:Cal7507_4477 or mrm:A7982_02346

11. S-(2,2-Dichloro-1-Hydroxy)Ethyl-Glutathione 2,2-Dichloroacetaldehyde-Lyase (Glutathione-Forming), EC 2.5.1.18
   2,2-Dichloroacetaldehyde + GSH ⇌ S-(2,2-Dichloro-1-hydroxy)ethyl glutathione  (cytosol)
   Genes: azq:G3580_12090 or calo:Cal7507_4477 or mrm:A7982_02346

12. 4,5-Dihydro-4-Hydroxy-5-S-Glutathionyl-Benzo[A]Pyrene Glutathione-Lyase (Epoxide-Forming), EC 2.5.1.18
   Benzo[a]pyrene-4,5-oxide + GSH ⇌ 4,5-Dihydro-4-hydroxy-5-S-glutathionyl-benzo[a]pyrene  (cytosol)
   Genes: azq:G3580_12090 or calo:Cal7507_4477 or mrm:A7982_02346

13. 2-Bromoacetaldehyde:Glutathione S-(Formylmethyl)Transferase, EC 2.5.1.18
   2-Bromoacetaldehyde + GSH ⇌ HBr + S-(Formylmethyl)glutathione + H+  (cytosol)
   Genes: azq:G3580_12090 or calo:Cal7507_4477 or mrm:A7982_02346

14. 1,2-Dibromoethane:Glutathione Ethylenetransferase, EC 2.5.1.18
   1,2-Dibromoethane + GSH ⇌ Glutathione episulfonium ion + H+ + 2 HBr  (cytosol)
   Genes: azq:G3580_12090 or calo:Cal7507_4477 or mrm:A7982_02346

15. (1R)-Glutathionyl-(2R)-Hydroxy-1,2-Dihydronaphthalene Glutathione-Lyase (Epoxide-Forming), EC 2.5.1.18
   GSH + (1S,2R)-Naphthalene epoxide ⇌ (1R)-Glutathionyl-(2R)-hydroxy-1,2-dihydronaphthalene  (cytosol)
   Genes: azq:G3580_12090 or calo:Cal7507_4477 or mrm:A7982_02346

16. 3,4-Dihydro-3-Hydroxy-4-S-Glutathionyl Bromobenzene Glutathione-Lyase (Epoxide-Forming), EC 2.5.1.18
   Bromobenzene-3,4-oxide + GSH ⇌ 3,4-Dihydro-3-hydroxy-4-S-glutathionyl bromobenzene  (cytosol)
   Genes: azq:G3580_12090 or calo:Cal7507_4477 or mrm:A7982_02346

17. 1-Nitro-5-Glutathionyl-6-Hydroxy-5,6-Dihydronaphthalene Glutathione-Lyase (Epoxide-Forming), EC 2.5.1.18
   GSH + 1-Nitronaphthalene-5,6-oxide ⇌ 1-Nitro-5-glutathionyl-6-hydroxy-5,6-dihydronaphthalene  (cytosol)
   Genes: azq:G3580_12090 or calo:Cal7507_4477 or mrm:A7982_02346

18. (1R)-Hydroxy-(2R)-Glutathionyl-1,2-Dihydronaphthalene Glutathione-Lyase (Epoxide-Forming), EC 2.5.1.18
   (1R,2S)-Naphthalene epoxide + GSH ⇌ (1R)-Hydroxy-(2R)-glutathionyl-1,2-dihydronaphthalene  (cytosol)
   Genes: azq:G3580_12090 or calo:Cal7507_4477 or mrm:A7982_02346

19. 1-Nitro-7-Glutathionyl-8-Hydroxy-7,8-Dihydronaphthalene Glutathione-Lyase (Epoxide-Forming), EC 2.5.1.18
   GSH + 1-Nitronaphthalene-7,8-oxide ⇌ 1-Nitro-7-glutathionyl-8-hydroxy-7,8-dihydronaphthalene  (cytosol)
   Genes: azq:G3580_12090 or calo:Cal7507_4477 or mrm:A7982_02346

20. Trichloroethanol:NAD+ oxidoreductase, EC 1.1.1.1
   Chloral hydrate + NADH + H+ ⇌ Trichloroethanol + H2O + NAD  (cytosol)
   Genes: ncz:NCTC10294_00817 or std:SPPN_10495 or ncz:NCTC10294_00197

Genes: azq:G3580_12090, calo:Cal7507_4477, mrm:A7982_02346, ncz:NCTC10294_00817, std:SPPN_10495, ncz:NCTC10294_00197